One subsystem of AGORA2 Bacillus cereus W, a genome-scale metabolic model of Bacillus cereus W, version 2.01: 3 reactions and 2 genes.

1. S-Adenosyl-L-methionine: Avermectin B2b aglycone methyltransferase
   Avermectin B2b aglycone + S-Adenosyl-L-methionine <=> S-Adenosyl-L-homocysteine + Avermectin A2b aglycone + H+  (cytosol)
   Genes: BCW_RS21980 or WP_001984955.1

2. S-Adenosyl-L-methionine: Avermectin B1a aglycone methyltransferase
   Avermectin B1a aglycone + S-Adenosyl-L-methionine <=> S-Adenosyl-L-homocysteine + Avermectin A1a aglycone + H+  (cytosol)
   Genes: WP_001984955.1 or BCW_RS21980

3. S-Adenosyl-L-methionine:  Avermectin B1b aglycone methyltransferase
   Avermectin B1b aglycone + S-Adenosyl-L-methionine <=> S-Adenosyl-L-homocysteine + Avermectin A1b aglycone + H+  (cytosol)
   Genes: WP_001984955.1 or BCW_RS21980

Genes: BCW_RS21980, WP_001984955.1

Subsystem: Biosynthesis of 12-, 14- and 16-membered macrolides